Transport, extracellular in Saccharomyces cerevisiae S288C
Subsystem of Results_151012_ethanol_0.25_iMM904_NADcorrected_1127_FTHFLm_YPEtoh_g_m_n_c (tlawrence3/Tasmanian-Devil), a genome-scale metabolic model of Saccharomyces cerevisiae S288C. It holds 106 reactions and 67 genes.
The model file names no subsystems; reactions are grouped by the subsystem or pathway that their identifiers have in BiGG, VMH, KEGG or MetaCyc, so a group may be only a fragment of its pathway.

1. 2 hydroxybutyrate cotransport with proton (R_2HBt2)
   2_Hydroxybutyrate [extracellular space] <-> 2_Hydroxybutyrate [cytosol]

2. 2 methylbutyl transport  extracellular (R_2MBACt)
   2 methylbutyl acetate [cytosol] -> 2 methylbutyl acetate [extracellular space]

3. 2 Methylbutanal transport  extracellular (R_2MBALDt)
   2_methylbutyraldehyde [cytosol] <-> 2_methylbutyraldehyde [extracellular space]

4. 2 methyl 1 butanol transport  extracellular (R_2MBTOHt)
   2 methyl 1 butanol [cytosol] <-> 2 methyl 1 butanol [extracellular space]

5. 2 methylpropanal transport  extracellular (R_2MPPALt)
   2_methylpropanal [cytosol] <-> 2_methylpropanal [extracellular space]

6. 2 phenylethanol reversible transport (R_2PHETOHt)
   2_phenylethanol [extracellular space] <-> 2_phenylethanol [cytosol]

7. 2 Isopropylmalate transport  diffusion (R_3C3HMPt)
   3 Carboxy 3 hydroxy 4 methylpentanoate [cytosol] <-> 3 Carboxy 3 hydroxy 4 methylpentanoate [extracellular space]

8. 3 methylbutanal transport  extracellular (R_3MBALDt)
   3_Methylbutanal [cytosol] <-> 3_Methylbutanal [extracellular space]

9. 3mop reversible trasport (R_3MOPt)
   S 3 Methyl 2 oxopentanoate [extracellular space] <-> S 3 Methyl 2 oxopentanoate [cytosol]

10. 5 Aminolevulinate transport in via proton symport (R_5AOPt2)
   5 Amino 4 oxopentanoate [extracellular space] -> 5 Amino 4 oxopentanoate [cytosol]
   Genes: UGA4 [YDL210W]

11. L arabinitol transport via passive diffusion (R_ABTt)
   L_Arabinitol [extracellular space] <-> L_Arabinitol [cytosol]

12. 4 aminobutyrate reversible transport in via proton symport (R_ABUTt2r)
   4_Aminobutanoate [extracellular space] <-> 4_Aminobutanoate [cytosol]
   Genes: PUT4 [YOR348C] or UGA4 [YDL210W]

13. Acetaldehyde reversible transport (R_ACALDt)
   Acetaldehyde [extracellular space] <-> Acetaldehyde [cytosol]

14. Acetic ester transport  extracellular (R_ACESt)
   Acetic_ester [cytosol] -> Acetic_ester [extracellular space]

15. Acetate reversible transport via proton symport (R_ACt2r)
   Acetate [extracellular space] <-> Acetate [cytosol]
   Genes: BPH1 [YCR032W]

16. Acetate transporter (R_ACtr)
   Acetate [extracellular space] <-> Acetate [cytosol]
   Genes: ADY2 [YCR010C]

17. Adenine transport in via proton symport (R_ADEt2)
   Adenine [extracellular space] -> Adenine [cytosol]
   Genes: FCY2 [YER056C] or FCY21 [YER060W] or FCY22 [YER060W-A] or TPN1 [YGL186C]

18. L alanine reversible transport via proton symport (R_ALAt2r)
   L_Alanine [extracellular space] <-> L_Alanine [cytosol]
   Genes: GAP1 [YKR039W] or DIP5 [YPL265W] or AGP1 [YCL025C] or TAT2 [YOL020W] or PUT4 [YOR348C]

19. Allantoin irreversible uniport (R_ALLTNti)
   Allantoin [extracellular space] -> Allantoin [cytosol]
   Genes: DAL4 [YIR028W]

20. Allantoate irreversible uniport (R_ALLTTti)
   Allantoate [extracellular space] -> Allantoate [cytosol]
   Genes: DAL5 [YJR152W]

21. S adenosyl L methionine transport in via proton symport (R_AMETt2)
   S Adenosyl L methionine [extracellular space] -> S Adenosyl L methionine [cytosol]
   Genes: SAM3 [YPL274W]

22. L arabinoase extracellular transport (R_ARAB_Lt)
   L_Arabinose [extracellular space] <-> L_Arabinose [cytosol]

23. L arganine reversible transport via proton symport (R_ARGt2r)
   L_Arginine [extracellular space] <-> L_Arginine [cytosol]
   Genes: GAP1 [YKR039W] or CAN1 [YEL063C] or ALP1 [YNL270C]

24. Choline transport via proton symport (R_CHLt2)
   Choline [extracellular space] -> Choline [cytosol]
   Genes: HNM1 [YGL077C]

25. Citrate reversible transport via symport (R_CITt2r)
   Citrate [extracellular space] <-> Citrate [cytosol]

26. CO2 transporter via diffusion (R_CO2t)
   CO2 [extracellular space] <-> CO2 [cytosol]

27. L cysteine reversible transport via proton symport (R_CYSt2r)
   L_Cysteine [extracellular space] <-> L_Cysteine [cytosol]
   Genes: GAP1 [YKR039W] or GNP1 [YDR508C] or BAP2 [YBR068C] or BAP3 [YDR046C] or TAT1 [YBR069C] or TAT2 [YOL020W]

28. Deoxyadenosine transport in via proton symport (R_DADNt2)
   Deoxyadenosine [extracellular space] -> Deoxyadenosine [cytosol]

29. Deoxycytidine transport in via proton symport (R_DCYTt2)
   Deoxycytidine [extracellular space] -> Deoxycytidine [cytosol]

30. Deoxyguanosine transport in via proton symport (R_DGSNt2)
   Deoxyguanosine [extracellular space] -> Deoxyguanosine [cytosol]

31. Deoxyinosine transport in via proton symport (R_DINSt2)
   Deoxyinosine [extracellular space] -> Deoxyinosine [cytosol]

32. DTTP reversible uniport (R_DTTPt)
   dTTP [extracellular space] <-> dTMP [cytosol]

33. Deoxyuridine transport in via proton symport (R_DURIt2)
   Deoxyuridine [extracellular space] -> Deoxyuridine [cytosol]

34. D lactate transport via proton symport (R_D_LACt2)
   D_Lactate [extracellular space] <-> D_Lactate [cytosol]
   Genes: JEN1 [YKL217W]

35. Episterol reversible transport (R_EPISTt)
   episterol [extracellular space] <-> episterol [cytosol]
   Genes: AUS1 [YOR011W] or PDR11 [YIL013C]

36. Ergosterol reversible transport (R_ERGSTt)
   Ergosterol [extracellular space] <-> Ergosterol [cytosol]
   Genes: PDR11 [YIL013C] or AUS1 [YOR011W]

37. Ethanolamine transport via diffusion  extracellular (R_ETHAt)
   Ethanolamine [extracellular space] <-> Ethanolamine [cytosol]

38. Ethanol reversible transport (R_ETOHt)
   Ethanol [extracellular space] <-> Ethanol [cytosol]

39. Fecosterol reversible transport (R_FECOSTt)
   fecosterol [extracellular space] <-> fecosterol [cytosol]
   Genes: AUS1 [YOR011W] or PDR11 [YIL013C]

40. Formate transport via diffusion (R_FORt)
   Formate [extracellular space] <-> Formate [cytosol]

41. D fructose transport in via proton symport (R_FRUt2)
   D_Fructose [extracellular space] -> D_Fructose [cytosol]
   Genes: HXT1 [YHR094C] or HXT10 [YFL011W] or HXT11 [YOL156W] or HXT13 [YEL069C] or HXT15 [YDL245C] or HXT16 [YJR158W] or HXT17 [YNR072W] or HXT2 [YMR011W] or HXT3 [YDR345C] or HXT4 [YHR092C] or HXT5 [YHR096C] or HXT6 [YDR343C] or HXT7 [YDR342C] or HXT8 [YJL214W] or HXT9 [YJL219W]

42. Glycero 3 phosphocholine transport  extracellular to cytosol (R_G3PCt)
   sn Glycero 3 phosphocholine [extracellular space] <-> sn Glycero 3 phosphocholine [cytosol]
   Genes: GIT1 [YCR098C]

43. D glucosamine 6 phosphate reversible uniport (R_GAM6Pt)
   D Glucosamine 6 phosphate [extracellular space] <-> D Glucosamine 6 phosphate [cytosol]

44. Glycoaldehydye reversible transport (R_GCALDt)
   Glycolaldehyde [extracellular space] <-> Glycolaldehyde [cytosol]

45. Glucose transport  uniport (R_GLCt1)
   D_Glucose [extracellular space] -> D_Glucose [cytosol]
   Genes: HXT4 [YHR092C] or GAL2 [YLR081W] or HXT11 [YOL156W] or STL1 [YDR536W] or HXT1 [YHR094C] or HXT13 [YEL069C] or HXT15 [YDL245C] or HXT16 [YJR158W] or HXT10 [YFL011W] or HXT17 [YNR072W] or HXT2 [YMR011W] or HXT3 [YDR345C] or HXT5 [YHR096C] or HXT6 [YDR343C] or HXT7 [YDR342C] or HXT8 [YJL214W] or HXT9 [YJL219W]

46. L glutamine reversible transport via proton symport (R_GLNt2r)
   L_Glutamine [extracellular space] <-> L_Glutamine [cytosol]
   Genes: GAP1 [YKR039W] or AGP1 [YCL025C] or GNP1 [YDR508C] or DIP5 [YPL265W]

47. Glyoxylate transport (R_GLXt)
   Glyoxylate [cytosol] <-> Glyoxylate [extracellular space]

48. Glycine reversible transport via proton symport (R_GLYt2r)
   Glycine [extracellular space] <-> Glycine [cytosol]
   Genes: GAP1 [YKR039W] or TAT2 [YOL020W] or DIP5 [YPL265W] or PUT4 [YOR348C]

49. Guanosine transport in via proton symport (R_GSNt2)
   Guanosine [extracellular space] -> Guanosine [cytosol]

50. Oxidized glutathione irreversible uniport (R_GTHOXti)
   Oxidized_glutathione [extracellular space] -> Oxidized_glutathione [cytosol]

51. Glutathione transport (R_GTHRDt2)
   Reduced_glutathione [extracellular space] -> Reduced_glutathione [cytosol]
   Genes: OPT1 [YJL212C]

52. Guanine reversible transport via proton symport (R_GUAt2r)
   Guanine [extracellular space] <-> Guanine [cytosol]
   Genes: FCY2 [YER056C] or FCY21 [YER060W] or FCY22 [YER060W-A] or TPN1 [YGL186C]

53. Hexadecanoate  n C160  transport in via uniport (R_HDCAt)
   Hexadecanoate n C160 [extracellular space] -> Hexadecanoate n C160 [cytosol]

54. Hexadecenoate  n C161  transport in via uniport (R_HDCEAt)
   Hexadecenoate n C161 [extracellular space] -> Hexadecenoate n C161 [cytosol]

55. Hypoxanthine reversible transport via proton symport (R_HXANt2r)
   Hypoxanthine [extracellular space] <-> Hypoxanthine [cytosol]

56. Isoamyl acetate transport  extracellular (R_IAMACt)
   isoamyl_acetate [cytosol] -> isoamyl_acetate [extracellular space]

57. Isoamyl alcohol transport  extracellular (R_IAMOHt)
   Isoamyl_alcohol [cytosol] <-> Isoamyl_alcohol [extracellular space]

58. Isobutyl acetate transport  extracellular (R_IBUTACt)
   isobutyl_acetate [cytosol] -> isobutyl_acetate [extracellular space]

59. Isobutyl alcohol transport  extracellular (R_IBUTOHt)
   isobutyl_alcohol [cytosol] <-> isobutyl_alcohol [extracellular space]

60. Tryptophol transport  extracellular (R_IND3ETHt)
   Indole 3 ethanol [cytosol] <-> Indole 3 ethanol [extracellular space]

61. Lanosterol reversible transport (R_LANOSTt)
   Lanosterol [extracellular space] <-> Lanosterol [cytosol]
   Genes: AUS1 [YOR011W] or PDR11 [YIL013C]

62. L lysine reversible transport via proton symport (R_LYSt2r)
   L_Lysine [extracellular space] <-> L_Lysine [cytosol]
   Genes: LYP1 [YNL268W] or GAP1 [YKR039W]

63. L lactate reversible transport via proton symport (R_L_LACt2r)
   L_Lactate [extracellular space] <-> L_Lactate [cytosol]
   Genes: JEN1 [YKL217W]

64. Maltose transport in via proton symport (R_MALTt2)
   Maltose [extracellular space] -> Maltose [cytosol]
   Genes: MAL11 [YGR289C] or MAL31 [YBR298C] or MPH2 [YDL247W] or MPH3 [YJR160C]

65. D mannose transport in via proton symport (R_MANt2)
   D_Mannose [extracellular space] -> D_Mannose [cytosol]
   Genes: HXT1 [YHR094C] or HXT10 [YFL011W] or HXT11 [YOL156W] or HXT13 [YEL069C] or HXT15 [YDL245C] or HXT16 [YJR158W] or HXT17 [YNR072W] or HXT2 [YMR011W] or HXT3 [YDR345C] or HXT4 [YHR092C] or HXT5 [YHR096C] or HXT6 [YDR343C] or HXT7 [YDR342C] or HXT8 [YJL214W] or HXT9 [YJL219W]

66. Melibiose transport in via symport (R_MELIBt2)
   Melibiose [extracellular space] -> Melibiose [cytosol]

67. L methionine reversible transport via proton symport (R_METt2r)
   L_Methionine [extracellular space] <-> L_Methionine [cytosol]
   Genes: GAP1 [YKR039W] or AGP1 [YCL025C] or GNP1 [YDR508C] or BAP2 [YBR068C] or BAP3 [YDR046C] or MUP1 [YGR055W] or MUP3 [YHL036W]

68. Nicotinic acid transport (R_NACt)
   Nicotinate [extracellular space] <-> Nicotinate [cytosol]
   Genes: TNA1 [YGR260W]

69. NADP transporter (R_NADPt)
   NADP+ [cytosol] <-> NADP+ [extracellular space]

70. N N bisformyl dityrosine transport  extracellular (R_NFORTYRt)
   N N bisformyl dityrosine [cytosol] -> N N bisformyl dityrosine [extracellular space]
   Genes: DTR1 [YBR180W]

71. Nmntp (R_NMNTP)
   NMN [extracellular space] -> NMN [cytosol]

72. Oxaloacetate transport (R_OAAt), EC 5.3.2.2
   Oxaloacetate [cytosol] <-> Oxaloacetate [extracellular space]

73. Octadecanoate  n C180  transport in via uniport (R_OCDCAt)
   octadecanoate n C180 [extracellular space] -> octadecanoate n C180 [cytosol]

74. Octadecenoate  n C181  transport in via uniport (R_OCDCEAt)
   octadecenoate n C181 [extracellular space] -> octadecenoate n C181 [cytosol]

75. Octadecynoate  n C182  transport in via uniport (R_OCDCYAt)
   octadecadienoate n C182 [extracellular space] -> octadecadienoate n C182 [cytosol]

76. Orntithine reversible transport in via proton symport (R_ORNt2r)
   Ornithine [extracellular space] <-> Ornithine [cytosol]
   Genes: GAP1 [YKR039W] or CAN1 [YEL063C]

77. Phenylacetaldehyde transport  extracellular (R_PACALDt)
   Phenylacetaldehyde [cytosol] <-> Phenylacetaldehyde [extracellular space]

78. PAP reversible uniport (R_PAPt)
   Adenosine 3 5 bisphosphate [extracellular space] <-> Adenosine 3 5 bisphosphate [cytosol]

79. Phenethyl acetate transport  extracellular (R_PHEACt)
   Phenethyl_acetate [cytosol] -> Phenethyl_acetate [extracellular space]

80. Pantothenate reversible transport via proton symport (R_PNTOt2)
   R Pantothenate [extracellular space] <-> R Pantothenate [cytosol]
   Genes: FEN2 [YCR028C]

81. L proline reversible transport via proton symport (R_PROt2r)
   L_Proline [extracellular space] <-> L_Proline [cytosol]
   Genes: GAP1 [YKR039W] or PUT4 [YOR348C]

82. Putrescine transport in via proton antiport  irreversible (R_PTRCt3i)
   Putrescine [extracellular space] -> Putrescine [cytosol]
   Genes: TPO4 [YOR273C] or TPO1 [YLL028W]

83. Ribose transport in via proton symporter (R_RIBt2)
   D_Ribose [extracellular space] -> D_Ribose [cytosol]

84. D sorbitol transport via passive diffusion (R_SBT_Dt)
   D_Sorbitol [extracellular space] <-> D_Sorbitol [cytosol]

85. L sorbitol transport via passive diffusion (R_SBT_Lt)
   L_Sorbitol [extracellular space] <-> L_Sorbitol [cytosol]

86. Spermidine transport in via proton antiport (R_SPMDt3i)
   Spermidine [extracellular space] -> Spermidine [cytosol]
   Genes: TPO4 [YOR273C] or TPO1 [YLL028W]

87. Spermine transport via proton antiport irreversible (R_SPRMt2i)
   Spermine [extracellular space] -> Spermine [cytosol]
   Genes: TPO1 [YLL028W] or TPO3 [YPR156C] or TPO4 [YOR273C] or TPO2 [YGR138C]

88. L sorbose reversible transport (R_SRB_Lt)
   L_Sorbose [extracellular space] <-> L_Sorbose [cytosol]

89. Succinate transport via proton symport (R_SUCCt2r)
   Succinate [extracellular space] <-> Succinate [cytosol]

90. Thiamine transport in via proton symport (R_THMt2)
   Thiamin [extracellular space] -> Thiamin [cytosol]
   Genes: THI7 [YLR237W] or NRT1 [YOR071C] or THI72 [YOR192C]

91. Thymine reversible transport via proton antiport (R_THYMt3r)
   Thymine [cytosol] <-> Thymine [extracellular space]

92. Trehalose transport in via proton symporter (R_TREt2)
   Trehalose [extracellular space] -> Trehalose [cytosol]

93. Fatty acid transport (R_TTDCAtr)
   tetradecanoate n C140 [extracellular space] <-> tetradecanoate n C140 [cytosol]

94. Urea reversible transport via proton symport  2 H (R_UREA2t2)
   Urea [extracellular space] <-> Urea [cytosol]
   Genes: DUR3 [YHL016C]

95. Uridine transport in via proton symport (R_URIt2)
   Uridine [extracellular space] -> Uridine [cytosol]
   Genes: FUI1 [YBL042C] or FUN26 [YAL022C]

96. Xanthine reversible transport (R_XANt)
   Xanthine [extracellular space] <-> Xanthine [cytosol]

97. Xanthosine transport in via proton symport (R_XTSNt2)
   Xanthosine [extracellular space] -> Xanthosine [cytosol]

98. Xylitol transport via passive diffusion (R_XYLTt)
   Xylitol [extracellular space] <-> Xylitol [cytosol]

99. D xylose reversible transport (R_XYLt)
   D_Xylose [extracellular space] <-> D_Xylose [cytosol]

100. Zymosterol reversible transport (R_ZYMSTt)
   zymosterol [extracellular space] <-> zymosterol [cytosol]
   Genes: PDR11 [YIL013C] or AUS1 [YOR011W]

101. Alpha ketoglutaratemalate transporter (R_AKGMAL)
   2_Oxoglutarate [cytosol] + L_Malate [extracellular space] <-> 2_Oxoglutarate [extracellular space] + L_Malate [cytosol]

102. 2 oxoglutarate reversible transport via symport (R_AKGt2r)
   2_Oxoglutarate [extracellular space] <-> 2_Oxoglutarate [cytosol]

103. Glycerol transport via channel (R_GLYCt)
   Glycerol [cytosol] <-> Glycerol [extracellular space]
   Genes: FPS1 [YLL043W]

104. Glycerol transport via symport (R_GLYCt2)
   Glycerol [extracellular space] -> Glycerol [cytosol]
   Genes: GUP1 [YGL084C] or GUP2 [YPL189W]

105. Pyruvate exchange  diffusion (R_PYRt)
   Pyruvate [cytosol] -> Pyruvate [extracellular space]

106. Pyruvate transport in via proton symport (R_PYRt2)
   Pyruvate [extracellular space] -> Pyruvate [cytosol]
   Genes: JEN1 [YKL217W]

Genes: UGA4, PUT4, BPH1, ADY2, FCY2, FCY21, FCY22, TPN1, GAP1, DIP5, AGP1, TAT2, DAL4, DAL5, SAM3, CAN1, ALP1, HNM1, GNP1, BAP2, BAP3, TAT1, JEN1, AUS1, PDR11, HXT1, HXT10, HXT11, HXT13, HXT15, HXT16, HXT17, HXT2, HXT3, HXT4, HXT5, HXT6, HXT7, HXT8, HXT9, GIT1, GAL2, STL1, FPS1, GUP1, GUP2, OPT1, LYP1, MAL11, MAL31, MPH2, MPH3, MUP1, MUP3, TNA1, DTR1, FEN2, TPO4, TPO1, TPO3, TPO2, THI7, NRT1, THI72, DUR3, FUI1, FUN26